Path2Models BMID000000140769: D-Alanine metabolism
Organism: Shigella flexneri 2a str. 2457T
2 reactions and 8 genes.
The model assigns no subsystems; reactions are grouped by the KEGG pathway of their KEGG reaction, so a group may be only a fragment of its pathway. Arrows are two-way because the pipeline did not curate directions.

reaction | equation | compartment | EC | gene rule | PMID
D-alanine:D-alanine ligase (ADP-forming) | H(+) + D-alanyl-D-alanine + ADP + phosphate ⇌ 2 D-alanine zwitterion + ATP | intracellular | 6.3.2.4 | S0091 or S0254 or MetaCyc_DDLA_MONOMER or MetaCyc_DDLB_MONOMER | -
alanine racemase | D-alanine zwitterion ⇌ L-alanine zwitterion | intracellular | 5.1.1.1 | S1267 or S3578 or MetaCyc_ALR_MONOMER or MetaCyc_DADX_MONOMER | -

Genes: S0091, S0254, MetaCyc_DDLA_MONOMER, MetaCyc_DDLB_MONOMER, S1267, S3578, MetaCyc_ALR_MONOMER, MetaCyc_DADX_MONOMER